871325.0 (lanl/friendlyNets): biotin biosynthesis I
Organism: Bacteroides faecichinchillae
8 reactions and 8 genes.
The model file names no subsystems; reactions are grouped by the subsystem or pathway that their identifiers have in BiGG, VMH, KEGG or MetaCyc, so a group may be only a fragment of its pathway.

1. rxn41452_c0, EC 2.1.1.197
   S-Adenosyl-L-methionine + Malonyl-acyl-carrierprotein- ⇌ S-Adenosyl-homocysteine + Malonyl-acp-methyl-ester  (cytosol)
   Genes: SHE99206.1

2. 3-oxo-glutaryl-[acp] methyl ester synthase
   Malonyl-acp-methyl-ester + Malonyl-acyl-carrierprotein- ⇌ CO2 + ACP + 3-Ketoglutaryl-ACP-methyl-ester  (cytosol)
   Genes: SHF19173.1

3. 3-oxo-glutaryl-[acp] methyl ester reductase, EC 1.1.1.100
   3-Ketoglutaryl-ACP-methyl-ester + NADPH + H+ ⇌ 3-Hydroxyglutaryl-ACP-methyl-ester + NADP  (cytosol)
   Genes: SHE56397.1 or SHE80815.1 or SHE70076.1

4. RXN-11477, EC 4.2.1.59
   3-Hydroxyglutaryl-ACP-methyl-ester → H2O + Enoylglutaryl-ACP-methyl-esters  (cytosol)
   Genes: SHE94683.1

5. RXN-11478, EC 1.3.1.10
   Enoylglutaryl-ACP-methyl-esters + NADPH + H+ ⇌ Glutaryl-ACP-methyl-esters + NADP  (cytosol)
   Genes: SHE95104.1

6. 3-oxo-pimeloyl-[acp] methyl ester reductase, EC 1.1.1.100
   3-Ketopimeloyl-ACP-methyl-esters + NADPH + H+ ⇌ NADP + 3-hydroxypimeloyl-ACP-methyl-esters  (cytosol)
   Genes: SHE86102.1 or SHE56397.1 or SHE80815.1 or SHE70076.1

7. RXN-11481, EC 4.2.1.59
   3-hydroxypimeloyl-ACP-methyl-esters → H2O + Enoylpimeloyl-ACP-methyl-esters  (cytosol)
   Genes: SHE94683.1

8. RXN-11482, EC 1.3.1.10
   Enoylpimeloyl-ACP-methyl-esters + NADPH + H+ ⇌ NADP + O-[S-(6-methoxycarbonylhexanoyl)pantetheine-4'-phosphoryl]-L-serine(1-) residue  (cytosol)
   Genes: SHE95104.1

Genes: SHE56397.1, SHE80815.1, SHE70076.1, SHE95104.1, SHE94683.1, SHF19173.1, SHE99206.1, SHE86102.1